One subsystem of blankName (saracardoso/Metabolic_Models), a genome-scale metabolic model of Homo sapiens: 4034 reactions and 586 genes (part 2 of 21).

reaction | equation | compartment | EC | gene rule | PMID
MAR01913 | 2 ATP [cytosol] + 2 H2O [cytosol] + sulfate [cytosol] => 2 ADP [cytosol] + 2 H+ [cytosol] + 2 Pi [cytosol] + sulfate [extracellular] | several | - | - | 15297262 Closed in the default model.
MAR01914 | HCO3- [cytosol] + sulfate [extracellular] => HCO3- [extracellular] + sulfate [cytosol] | several | - | SLC26A3 or SLC26A8 or SLC26A1 or SLC26A7 or SLC26A2 or SLC26A9 or SLC26A11 | 12759755 Closed in the default model.
MAR06068 | glutathionyl-leukotriene C4 [cytosol] + HCO3- [cytosol] + lithocholate [extracellular] <=> glutathionyl-leukotriene C4 [extracellular] + HCO3- [extracellular] + lithocholate [cytosol] | several | - | SLCO1A2 and SLCO1B3 | 11076394, 11076396, 14579113
MAR06089 | glutathionyl-leukotriene C4 [cytosol] + HCO3- [cytosol] + sulfotaurolithocholate [extracellular] <=> glutathionyl-leukotriene C4 [extracellular] + HCO3- [extracellular] + sulfotaurolithocholate [cytosol] | several | - | SLCO1A2 and SLCO1B3 | 11076394, 11076396, 14579113
MAR06092 | glutathionyl-leukotriene C4 [cytosol] + HCO3- [cytosol] + sulfochenodeoxycholate [extracellular] <=> glutathionyl-leukotriene C4 [extracellular] + HCO3- [extracellular] + sulfochenodeoxycholate [cytosol] | several | - | SLCO1A2 and SLCO1B3 | 11076394, 11076396, 14579113
MAR06114 | glutathionyl-leukotriene C4 [cytosol] + HCO3- [cytosol] + triiodothyronine [extracellular] <=> glutathionyl-leukotriene C4 [extracellular] + HCO3- [extracellular] + triiodothyronine [cytosol] | several | - | SLCO1A2 and SLCO1B3 | 14579113, 11076396
MAR06133 | dehydroepiandrosterone sulfate [extracellular] + glutathionyl-leukotriene C4 [cytosol] + HCO3- [cytosol] <=> dehydroepiandrosterone sulfate [cytosol] + glutathionyl-leukotriene C4 [extracellular] + HCO3- [extracellular] | several | - | SLCO1B1 | 14579113, 11076396
MAR07951 | dehydroepiandrosterone sulfate [cytosol] => dehydroepiandrosterone sulfate [endoplasmic reticulum] | several | - | - | - Closed in the default model.
Dhea Transport by ABCa11 | ATP [cytosol] + dehydroepiandrosterone sulfate [cytosol] + H2O [cytosol] => ADP [cytosol] + dehydroepiandrosterone sulfate [extracellular] + H+ [cytosol] + Pi [cytosol] | several | - | ABCC11 | - Closed in the default model.
MAR06134 | dehydroepiandrosterone sulfate [extracellular] + HCO3- [cytosol] + S-glutathionyl-2-4-dinitrobenzene [cytosol] => dehydroepiandrosterone sulfate [cytosol] + HCO3- [extracellular] + S-glutathionyl-2-4-dinitrobenzene [extracellular] | several | - | SLCO1B1 | 14579113, 11076396 Closed in the default model.
MAR06139 | glutathionyl-leukotriene C4 [cytosol] + HCO3- [cytosol] + LTD4 [extracellular] <=> glutathionyl-leukotriene C4 [extracellular] + HCO3- [extracellular] + LTD4 [cytosol] | several | - | SLCO1B1 | 14579113, 11076396
MAR06142 | 20-hydroxy-arachidonate [cytosol] + glutathionyl-leukotriene C4 [extracellular] + HCO3- [extracellular] => 20-hydroxy-arachidonate [extracellular] + glutathionyl-leukotriene C4 [cytosol] + HCO3- [cytosol] | several | - | SLCO1B1 | 14579113, 11076396 Closed in the default model.
MAR01898 | glutathionyl-leukotriene C4 [cytosol] + HCO3- [cytosol] + noradrenaline [extracellular] => glutathionyl-leukotriene C4 [extracellular] + HCO3- [extracellular] + noradrenaline [cytosol] | several | - | SLC7A9 or SLCO1A2 or SLCO1B3 | 14579113 Closed in the default model.
MAR06143 | 20-hydroxy-arachidonate [cytosol] + HCO3- [extracellular] + S-glutathionyl-2-4-dinitrobenzene [extracellular] => 20-hydroxy-arachidonate [extracellular] + HCO3- [cytosol] + S-glutathionyl-2-4-dinitrobenzene [cytosol] | several | - | SLCO1B1 | 14579113, 11076396 Closed in the default model.
MAR01878 | HCO3- [cytosol] + taurocholate [extracellular] => HCO3- [extracellular] + taurocholate [cytosol] | several | - | SLCO1A2 or SLCO4A1 or SLCO1B3 or SLCO1B1 | - Closed in the default model.
MAR06144 | 20-hydroxy-arachidonate [cytosol] + HCO3- [extracellular] + S-glutathionyl-ethacrynic acid [extracellular] => 20-hydroxy-arachidonate [extracellular] + HCO3- [cytosol] + S-glutathionyl-ethacrynic acid [cytosol] | several | - | SLCO1B1 | 14579113, 11076396 Closed in the default model.
MAR01899 | HCO3- [cytosol] + noradrenaline [extracellular] + S-glutathionyl-2-4-dinitrobenzene [cytosol] => HCO3- [extracellular] + noradrenaline [cytosol] + S-glutathionyl-2-4-dinitrobenzene [extracellular] | several | - | SLC7A9 or SLCO1A2 or SLCO1B3 | 14579113 Closed in the default model.
MAR06222 | GSH [cytosol] + HCO3- [cytosol] + leukotriene B4 [extracellular] <=> GSH [extracellular] + HCO3- [extracellular] + leukotriene B4 [cytosol] | several | - | SLCO2A1 | 11076394, 11076396, 14579113
MAR06223 | GSH [cytosol] + HCO3- [cytosol] + leukotriene F4 [extracellular] <=> GSH [extracellular] + HCO3- [extracellular] + leukotriene F4 [cytosol] | several | - | SLCO2A1 | 11076394, 11076396, 14579113
MAR06224 | GSH [cytosol] + HCO3- [cytosol] + prostaglandin A1 [extracellular] <=> GSH [extracellular] + HCO3- [extracellular] + prostaglandin A1 [cytosol] | several | - | SLCO2A1 | 11076394, 11076396, 14579113
MAR06227 | GSH [cytosol] + HCO3- [cytosol] + prostaglandin B2 [extracellular] <=> GSH [extracellular] + HCO3- [extracellular] + prostaglandin B2 [cytosol] | several | - | SLCO2A1 | 11076394, 11076396, 14579113
MAR06231 | GSH [cytosol] + HCO3- [cytosol] + prostaglandin D2 [extracellular] <=> GSH [extracellular] + HCO3- [extracellular] + prostaglandin D2 [cytosol] | several | - | SLCO2A1 | 11076394, 11076396, 14579113
MAR06235 | GSH [cytosol] + HCO3- [cytosol] + prostaglandin F1alpha [extracellular] <=> GSH [extracellular] + HCO3- [extracellular] + prostaglandin F1alpha [cytosol] | several | - | SLCO2A1 | 11076394, 11076396, 14579113
Transport of Phosphoenolpyruvate | HCO3- [extracellular] + PEP [cytosol] <=> HCO3- [cytosol] + PEP [extracellular] | several | 1.5.1.2 | - | -
MAR01900 | HCO3- [cytosol] + noradrenaline [extracellular] + S-glutathionyl-ethacrynic acid [cytosol] => HCO3- [extracellular] + noradrenaline [cytosol] + S-glutathionyl-ethacrynic acid [extracellular] | several | - | SLC7A9 or SLCO1A2 or SLCO1B3 | 14579113 Closed in the default model.
Transport of Deoxycholate, Antiport with Bicarbonate | 3alpha,12alpha-dihydroxy-5beta-cholanate [cytosol] + HCO3- [extracellular] <=> HCO3- [cytosol] + 3alpha,12alpha-dihydroxy-5beta-cholanate [extracellular] | several | - | - | 9334206
MAR01901 | glutathionyl-leukotriene C4 [cytosol] + HCO3- [cytosol] + serotonin [extracellular] => glutathionyl-leukotriene C4 [extracellular] + HCO3- [extracellular] + serotonin [cytosol] | several | - | SLC7A9 or SLCO1A2 or SLCO1B3 | 14579113 Closed in the default model.
Transport of Taurodeoxycholate, Antiport with Bicarbonate | HCO3- [extracellular] + taurodeoxycholate [cytosol] <=> HCO3- [cytosol] + taurodeoxycholate [extracellular] | several | - | - | 9334206
MAR01902 | HCO3- [cytosol] + serotonin [extracellular] + S-glutathionyl-2-4-dinitrobenzene [cytosol] => HCO3- [extracellular] + serotonin [cytosol] + S-glutathionyl-2-4-dinitrobenzene [extracellular] | several | - | SLC7A9 or SLCO1A2 or SLCO1B3 | 14579113 Closed in the default model.
Transport of 5Beta-Cholestane-3Alpha, 7Alpha, 12Alpha, 24S, 25-Pentol, Atiport with Bicarbonate | HCO3- [extracellular] + 5beta-cholestane-3alpha,7alpha,12alpha,24s,25-pentol [cytosol] => HCO3- [cytosol] + 5beta-cholestane-3alpha,7alpha,12alpha,24s,25-pentol [extracellular] | several | - | - | 9334206 Closed in the default model.
MAR01903 | HCO3- [cytosol] + serotonin [extracellular] + S-glutathionyl-ethacrynic acid [cytosol] => HCO3- [extracellular] + serotonin [cytosol] + S-glutathionyl-ethacrynic acid [extracellular] | several | - | SLC7A9 or SLCO1A2 or SLCO1B3 | 14579113 Closed in the default model.
Malonate Transport, Antiport with Bicarbonate | HCO3- [extracellular] + malonate [cytosol] => HCO3- [cytosol] + malonate [extracellular] | several | - | - | 3627105 Closed in the default model.
MAR01904 | acetylcholine [extracellular] + glutathionyl-leukotriene C4 [cytosol] + HCO3- [cytosol] => acetylcholine [cytosol] + glutathionyl-leukotriene C4 [extracellular] + HCO3- [extracellular] | several | - | SLC7A9 or SLCO1A2 or SLCO1B3 | 14579113 Closed in the default model.
MAR06245 | acetylcholine [cytosol] => acetylcholine [extracellular] | several | - | SLC22A2 or SLC22A3 or SLC22A1 | 12883891 Closed in the default model.
MAR01905 | acetylcholine [extracellular] + HCO3- [cytosol] + S-glutathionyl-2-4-dinitrobenzene [cytosol] => acetylcholine [cytosol] + HCO3- [extracellular] + S-glutathionyl-2-4-dinitrobenzene [extracellular] | several | - | SLC7A9 or SLCO1A2 or SLCO1B3 | 14579113 Closed in the default model.
MAR07681 | 3 acetylcholine [cytosol] + 2 ATP [cytosol] + 2 H2O [cytosol] => 3 acetylcholine [extracellular] + 2 ADP [cytosol] + 2 H+ [cytosol] + 2 Pi [cytosol] | several | - | SLC18A3 | - Closed in the default model.
MAR01906 | acetylcholine [extracellular] + HCO3- [cytosol] + S-glutathionyl-ethacrynic acid [cytosol] => acetylcholine [cytosol] + HCO3- [extracellular] + S-glutathionyl-ethacrynic acid [extracellular] | several | - | SLC7A9 or SLCO1A2 or SLCO1B3 | 14579113 Closed in the default model.
MAR08363 | acetylcholine [cytosol] => acetylcholine [nucleus] | several | - | - | - Closed in the default model.
Acetylcholine Secretion via Secretory Vesicle (ATP Driven) | acetylcholine [cytosol] + ATP [cytosol] + H2O [cytosol] => acetylcholine [extracellular] + ADP [cytosol] + H+ [cytosol] + Pi [cytosol] | several | - | SLC18A3 | 12827358, 15383652 Closed in the default model.
MAR06216 | acetylcholine [extracellular] + GSH [cytosol] + HCO3- [cytosol] => acetylcholine [cytosol] + GSH [extracellular] + HCO3- [extracellular] | several | - | SLCO1A2 and SLCO1B3 | 14579113 Closed in the default model.
Ursodeoxycholic acid 3-sulfate transport via bicarbonate countertransport | HCO3- [cytosol] + Ursodeoxycholic acid 3-sulfate [extracellular] <=> HCO3- [extracellular] + Ursodeoxycholic acid 3-sulfate [cytosol] | several | - | SLCO1B3 or SLCO1B1 | 19131563
Ursodeoxycholic acid 3-sulfate ABC bile acid transporter | ATP [cytosol] + H2O [cytosol] + Ursodeoxycholic acid 3-sulfate [cytosol] => ADP [cytosol] + H+ [cytosol] + Pi [cytosol] + Ursodeoxycholic acid 3-sulfate [extracellular] | several | - | ABCC2 or ABCC3 or ABCG2 or ABCC4 | 19131563, 25210150 Closed in the default model.
MAR01907 | dopamine [extracellular] + glutathionyl-leukotriene C4 [cytosol] + HCO3- [cytosol] => dopamine [cytosol] + glutathionyl-leukotriene C4 [extracellular] + HCO3- [extracellular] | several | - | SLC7A9 or SLCO1A2 or SLCO1B3 | 14579113 Closed in the default model.
MAR06732 | dopamine [cytosol] <=> dopamine [extracellular] | several | - | SLC22A2 or SLC22A3 or SLC29A4 or SLC22A1 | 12883891
MAR01908 | dopamine [extracellular] + HCO3- [cytosol] + S-glutathionyl-2-4-dinitrobenzene [cytosol] => dopamine [cytosol] + HCO3- [extracellular] + S-glutathionyl-2-4-dinitrobenzene [extracellular] | several | - | SLC7A9 or SLCO1A2 or SLCO1B3 | 14579113 Closed in the default model.
MAR07636 | 2 ATP [cytosol] + 3 dopamine [cytosol] + 2 H2O [cytosol] => 2 ADP [cytosol] + 3 dopamine [extracellular] + 2 H+ [cytosol] + 2 Pi [cytosol] | several | - | SLC18A1 or SLC18A2 | - Closed in the default model.
MAR01909 | dopamine [extracellular] + HCO3- [cytosol] + S-glutathionyl-ethacrynic acid [cytosol] => dopamine [cytosol] + HCO3- [extracellular] + S-glutathionyl-ethacrynic acid [extracellular] | several | - | SLC7A9 or SLCO1A2 or SLCO1B3 | 14579113 Closed in the default model.
Secretion of Dopamine via Secretory Vesicle (ATP Driven) | ATP [cytosol] + dopamine [cytosol] + H2O [cytosol] => ADP [cytosol] + dopamine [extracellular] + H+ [cytosol] + Pi [cytosol] | several | 2.1.1.6 | SLC18A1 or SLC18A2 | 12827358, 15383652 Closed in the default model.
MAR06217 | dopamine [extracellular] + GSH [cytosol] + HCO3- [cytosol] => dopamine [cytosol] + GSH [extracellular] + HCO3- [extracellular] | several | - | SLCO1A2 and SLCO1B3 | 14579113 Closed in the default model.
MAR06733 | dopamine [extracellular] + 2 Na+ [extracellular] => dopamine [cytosol] + 2 Na+ [cytosol] | several | - | SLC6A2 or SLC6A3 | - Closed in the default model.
MAR09614 | dopamine [extracellular] + Na+ [extracellular] => dopamine [cytosol] + Na+ [cytosol] | several | - | SLC6A3 | - Closed in the default model.
Dopa Transport by Ent4 | dopamine [extracellular] + H+ [extracellular] => dopamine [cytosol] + H+ [cytosol] | several | - | SLC29A4 | - Closed in the default model.
MAR04433 | glutathionyl-leukotriene C4 [cytosol] + HCO3- [cytosol] + histamine [extracellular] => glutathionyl-leukotriene C4 [extracellular] + HCO3- [extracellular] + histamine [cytosol] | several | - | SLCO1A2 and SLCO1B3 | 14579113 Closed in the default model.
MAR04999 | histamine [cytosol] => histamine [extracellular] | several | - | SLC22A2 or SLC22A3 or SLC22A1 | 12883891 Closed in the default model.
MAR04434 | HCO3- [cytosol] + histamine [extracellular] + S-glutathionyl-2-4-dinitrobenzene [cytosol] => HCO3- [extracellular] + histamine [cytosol] + S-glutathionyl-2-4-dinitrobenzene [extracellular] | several | - | SLCO1A2 and SLCO1B3 | 14579113 Closed in the default model.
MAR07633 | 2 ATP [cytosol] + 2 H2O [cytosol] + 3 histamine [cytosol] => 2 ADP [cytosol] + 2 H+ [cytosol] + 3 histamine [extracellular] + 2 Pi [cytosol] | several | - | SLC18A1 or SLC18A2 | -
MAR04435 | HCO3- [cytosol] + histamine [extracellular] + S-glutathionyl-ethacrynic acid [cytosol] => HCO3- [extracellular] + histamine [cytosol] + S-glutathionyl-ethacrynic acid [extracellular] | several | - | SLCO1A2 and SLCO1B3 | 14579113 Closed in the default model.
Histamine Secretion via Secretory Vesicle (ATP Driven) | ATP [cytosol] + H2O [cytosol] + histamine [cytosol] => ADP [cytosol] + H+ [cytosol] + histamine [extracellular] + Pi [cytosol] | several | 2.7.1.1 | SLC18A1 or SLC18A2 | 12827358, 15383652 Closed in the default model.
MAR04436 | GSH [cytosol] + HCO3- [cytosol] + histamine [extracellular] => GSH [extracellular] + HCO3- [extracellular] + histamine [cytosol] | several | - | SLCO1A2 and SLCO1B3 | 14579113 Closed in the default model.
S-Adenosyl-L-Methionine:Histamine N-Tele-Methyltransferase, Extracellular | histamine + SAM => H+ + SAH + N-methylhistamine | extracellular | - | HNMT | 12358773
MAR04946 | 2 HCO3- [cytosol] + sulfate [extracellular] => 2 HCO3- [extracellular] + sulfate [cytosol] | several | - | SLC26A3 or SLC26A8 or SLC26A1 or SLC26A7 or SLC26A2 or SLC26A9 or SLC26A11 | 12759755 Closed in the default model.
MAR06530 | chloride [extracellular] + 2 sulfate [cytosol] => chloride [cytosol] + 2 sulfate [extracellular] | several | - | SLC26A6 | -
MAR07699 | 2 Na+ [extracellular] + sulfate [extracellular] => 2 Na+ [cytosol] + sulfate [cytosol] | several | - | SLC13A1 or SLC13A4 | - Closed in the default model.
MAR07770 | sulfate [cytosol] <=> sulfate [lysosome] | several | - | - | -
Active Transport | ATP [cytosol] + H2O [cytosol] + sulfate [cytosol] => ADP [cytosol] + H+ [cytosol] + Pi [cytosol] + sulfate [extracellular] | several | 4.1.3.6 | - | 15297262 Closed in the default model.
MAR07700 | 3 Na+ [extracellular] + sulfate [extracellular] => 3 Na+ [cytosol] + sulfate [cytosol] | several | - | SLC13A1 | - Closed in the default model.
Transport of 5-Hydroxyindoleacetate | sulfate [cytosol] + 5-hydroxyindoleacetate [extracellular] <=> 5-hydroxyindoleacetate [cytosol] + sulfate [extracellular] | several | - | SLC4A1 | -
MAR08736 | oxalate [cytosol] + 2 sulfate [extracellular] => oxalate [extracellular] + 2 sulfate [cytosol] | several | - | SLC26A6 | -
MAR07902 | 2 HCO3- [cytosol] + oxalate [extracellular] => 2 HCO3- [extracellular] + oxalate [cytosol] | several | - | SLC26A3 or SLC26A1 or SLC26A2 | - Closed in the default model.
MAR06331 | oxalate [cytosol] + Pi [mitochondria] => oxalate [mitochondria] + Pi [cytosol] | several | - | SLC25A10 | 14598172, 10585886, 4424886, 4441366, 5099217, 8329439 Closed in the default model.
Mitochondrial Carrier (Mc) Tcdb:2.A.29.7.2 | isocitrate [mitochondria] + oxalate [cytosol] => isocitrate [cytosol] + oxalate [mitochondria] | several | - | SLC25A1 | 14598172, 16919238, 17173541, 18406340, 8132483 Closed in the default model.
Transport of Quinolinic Acid | sulfate [cytosol] + quinolinate [extracellular] <=> quinolinate [cytosol] + sulfate [extracellular] | several | - | SLC22A6 | -
MAR09590 | 2 H+ [extracellular] + sulfate [extracellular] => 2 H+ [cytosol] + sulfate [cytosol] | several | - | SLC26A1 or SLC26A2 | - Closed in the default model.
Folate Transport by Oats | folate [extracellular] + sulfate [cytosol] => folate [cytosol] + sulfate [extracellular] | several | - | SLC22A7 or SLC22A8 or SLC22A11 | - Closed in the default model.
Transport of Methylmalonate, Antiport with Sulphate | methylmalonate [cytosol] + sulfate [extracellular] => sulfate [cytosol] + methylmalonate [extracellular] | several | - | - | 18213522 Closed in the default model.
Transport of Methylmalonate, Antiport with Sulphite | methylmalonate [cytosol] + sulfite [extracellular] <=> sulfite [cytosol] + methylmalonate [extracellular] | several | - | - | 18213522
Transport of Methylmalonate, Antiport with Thio-Sulphate | methylmalonate [cytosol] + thiosulfate [extracellular] <=> thiosulfate [cytosol] + methylmalonate [extracellular] | several | - | - | 18213522
MAR03951 | Na+ [cytosol] + sulfite [cytosol] <=> Na+ [extracellular] + sulfite [extracellular] | several | - | - | -
MAR04184 | 2 ferricytochrome C [mitochondria] + H2O [cytosol] + sulfite [cytosol] => 2 ferrocytochrome C [mitochondria] + 2 H+ [cytosol] + sulfate [cytosol] | several | 1.8.2.1 | SUOX | 17459792 Closed in the default model.
MAR05432 | HCO3- [cytosol] + Na+ [cytosol] => HCO3- [extracellular] + Na+ [extracellular] | several | - | SLC4A7 | - Closed in the default model.
MAR05448 | HCO3- [cytosol] + 2 Na+ [cytosol] => HCO3- [extracellular] + 2 Na+ [extracellular] | several | - | SLC4A4 or SLC4A5 | 14722772 Closed in the default model.
MAR06063 | GSH [cytosol] + HCO3- [cytosol] + ursodeoxycholate [extracellular] => GSH [extracellular] + HCO3- [extracellular] + ursodeoxycholate [cytosol] | several | - | SLCO1A2 and SLCO1B3 | 11076394, 11076396, 14579113 Closed in the default model.
Transport of Bile Acid, Ursodeoxycholate, Active Transport | ATP [cytosol] + H2O [cytosol] + ursodeoxycholate [cytosol] => ADP [cytosol] + H+ [cytosol] + Pi [cytosol] + ursodeoxycholate [extracellular] | several | - | ABCC2 or ABCB11 or ABCC3 or ABCC4 | 19498215
MAR06077 | glutathionyl-leukotriene C4 [cytosol] + HCO3- [cytosol] + ursodeoxycholate [extracellular] => glutathionyl-leukotriene C4 [extracellular] + HCO3- [extracellular] + ursodeoxycholate [cytosol] | several | - | SLCO1A2 and SLCO1B3 | 11076394, 11076396, 14579113 Closed in the default model.
MAR06078 | HCO3- [cytosol] + S-glutathionyl-2-4-dinitrobenzene [cytosol] + ursodeoxycholate [extracellular] => HCO3- [extracellular] + S-glutathionyl-2-4-dinitrobenzene [extracellular] + ursodeoxycholate [cytosol] | several | - | SLCO1A2 and SLCO1B3 | 11076394, 11076396, 14579113 Closed in the default model.
MAR06079 | HCO3- [cytosol] + S-glutathionyl-ethacrynic acid [cytosol] + ursodeoxycholate [extracellular] => HCO3- [extracellular] + S-glutathionyl-ethacrynic acid [extracellular] + ursodeoxycholate [cytosol] | several | - | SLCO1A2 and SLCO1B3 | 11076394, 11076396, 14579113 Closed in the default model.
Ursodeoxycholic acid transport via bicarbonate countertransport | HCO3- [cytosol] + ursodeoxycholate [extracellular] => HCO3- [extracellular] + ursodeoxycholate [cytosol] | several | - | SLCO1B3 or SLCO1B1 or SLC51A or SLC51B | 25210150, 26579438 Closed in the default model.
Ursodeoxycholic acid transport via sodium cotransport | 2 Na+ [extracellular] + ursodeoxycholate [extracellular] => 2 Na+ [cytosol] + ursodeoxycholate [cytosol] | several | - | SLC10A1 or SLC10A2 | 25210150, 26579438 Closed in the default model.
MAR06067 | GSH [cytosol] + HCO3- [cytosol] + sulfotaurolithocholate [extracellular] => GSH [extracellular] + HCO3- [extracellular] + sulfotaurolithocholate [cytosol] | several | - | SLCO1A2 and SLCO1B3 | 11076394, 11076396, 14579113 Closed in the default model.
MAR06392 | ATP [cytosol] + H2O [cytosol] + sulfotaurolithocholate [cytosol] => ADP [cytosol] + H+ [cytosol] + Pi [cytosol] + sulfotaurolithocholate [extracellular] | several | - | ABCC1 | 17404808
MAR06090 | HCO3- [cytosol] + S-glutathionyl-2-4-dinitrobenzene [cytosol] + sulfotaurolithocholate [extracellular] => HCO3- [extracellular] + S-glutathionyl-2-4-dinitrobenzene [extracellular] + sulfotaurolithocholate [cytosol] | several | - | SLCO1A2 and SLCO1B3 | 11076394, 11076396, 14579113 Closed in the default model.
MAR06091 | HCO3- [cytosol] + S-glutathionyl-ethacrynic acid [cytosol] + sulfotaurolithocholate [extracellular] => HCO3- [extracellular] + S-glutathionyl-ethacrynic acid [extracellular] + sulfotaurolithocholate [cytosol] | several | - | SLCO1A2 and SLCO1B3 | 11076394, 11076396, 14579113 Closed in the default model.
MAR09621 | Na+ [extracellular] + sulfotaurolithocholate [extracellular] => Na+ [cytosol] + sulfotaurolithocholate [cytosol] | several | - | SLC10A6 | - Closed in the default model.
MAR06069 | HCO3- [cytosol] + lithocholate [extracellular] + S-glutathionyl-2-4-dinitrobenzene [cytosol] => HCO3- [extracellular] + lithocholate [cytosol] + S-glutathionyl-2-4-dinitrobenzene [extracellular] | several | - | SLCO1A2 and SLCO1B3 | 11076394, 11076396, 14579113 Closed in the default model.
Transport of Lithocholate, Active Transport | ATP [cytosol] + H2O [cytosol] + lithocholate [cytosol] => ADP [cytosol] + H+ [cytosol] + lithocholate [extracellular] + Pi [cytosol] | several | 6.3.2.11 | ABCB11 or ABCC3 or ABCC11 | 19498215 Closed in the default model.
MAR06070 | HCO3- [cytosol] + lithocholate [extracellular] + S-glutathionyl-ethacrynic acid [cytosol] => HCO3- [extracellular] + lithocholate [cytosol] + S-glutathionyl-ethacrynic acid [extracellular] | several | - | SLCO1A2 and SLCO1B3 | 11076394, 11076396, 14579113 Closed in the default model.
Transport of Lithocholate, Sodium Symport | lithocholate [cytosol] + Na+ [cytosol] => lithocholate [extracellular] + Na+ [extracellular] | several | - | SLC10A1 | 19498215 Closed in the default model.
MAR06071 | glutathionyl-leukotriene C4 [cytosol] + HCO3- [cytosol] + taurolithocholate [extracellular] => glutathionyl-leukotriene C4 [extracellular] + HCO3- [extracellular] + taurolithocholate [cytosol] | several | - | SLCO1A2 and SLCO1B3 | 11076394, 11076396, 14579113 Closed in the default model.
Transprot of Taurolithocholate, Peroxisomal | taurolithocholate [cytosol] => taurolithocholate [peroxisome] | several | - | - | - Closed in the default model.
MAR06072 | HCO3- [cytosol] + S-glutathionyl-2-4-dinitrobenzene [cytosol] + taurolithocholate [extracellular] => HCO3- [extracellular] + S-glutathionyl-2-4-dinitrobenzene [extracellular] + taurolithocholate [cytosol] | several | - | SLCO1A2 and SLCO1B3 | 11076394, 11076396, 14579113 Closed in the default model.
MAR06073 | HCO3- [cytosol] + S-glutathionyl-ethacrynic acid [cytosol] + taurolithocholate [extracellular] => HCO3- [extracellular] + S-glutathionyl-ethacrynic acid [extracellular] + taurolithocholate [cytosol] | several | - | SLCO1A2 and SLCO1B3 | 11076394, 11076396, 14579113 Closed in the default model.
MAR06074 | glutathionyl-leukotriene C4 [cytosol] + glycolithocholate [extracellular] + HCO3- [cytosol] => glutathionyl-leukotriene C4 [extracellular] + glycolithocholate [cytosol] + HCO3- [extracellular] | several | - | SLCO1A2 and SLCO1B3 | 11076394, 11076396, 14579113 Closed in the default model.
MAR06075 | glycolithocholate [extracellular] + HCO3- [cytosol] + S-glutathionyl-2-4-dinitrobenzene [cytosol] => glycolithocholate [cytosol] + HCO3- [extracellular] + S-glutathionyl-2-4-dinitrobenzene [extracellular] | several | - | SLCO1A2 and SLCO1B3 | 11076394, 11076396, 14579113 Closed in the default model.
MAR06076 | glycolithocholate [extracellular] + HCO3- [cytosol] + S-glutathionyl-ethacrynic acid [cytosol] => glycolithocholate [cytosol] + HCO3- [extracellular] + S-glutathionyl-ethacrynic acid [extracellular] | several | - | SLCO1A2 and SLCO1B3 | 11076394, 11076396, 14579113 Closed in the default model.
MAR06080 | glutathionyl-leukotriene C4 [cytosol] + HCO3- [cytosol] + tauroursodeoxycholate [extracellular] => glutathionyl-leukotriene C4 [extracellular] + HCO3- [extracellular] + tauroursodeoxycholate [cytosol] | several | - | SLCO1A2 and SLCO1B3 | 11076394, 11076396, 14579113 Closed in the default model.
MAR06081 | HCO3- [cytosol] + S-glutathionyl-2-4-dinitrobenzene [cytosol] + tauroursodeoxycholate [extracellular] => HCO3- [extracellular] + S-glutathionyl-2-4-dinitrobenzene [extracellular] + tauroursodeoxycholate [cytosol] | several | - | SLCO1A2 and SLCO1B3 | 11076394, 11076396, 14579113 Closed in the default model.
MAR06082 | HCO3- [cytosol] + S-glutathionyl-ethacrynic acid [cytosol] + tauroursodeoxycholate [extracellular] => HCO3- [extracellular] + S-glutathionyl-ethacrynic acid [extracellular] + tauroursodeoxycholate [cytosol] | several | - | SLCO1A2 and SLCO1B3 | 11076394, 11076396, 14579113 Closed in the default model.
MAR06083 | glutathionyl-leukotriene C4 [cytosol] + glycoursodeoxycholate [extracellular] + HCO3- [cytosol] => glutathionyl-leukotriene C4 [extracellular] + glycoursodeoxycholate [cytosol] + HCO3- [extracellular] | several | - | SLCO1A2 and SLCO1B3 | 11076394, 11076396, 14579113 Closed in the default model.
MAR06084 | glycoursodeoxycholate [extracellular] + HCO3- [cytosol] + S-glutathionyl-2-4-dinitrobenzene [cytosol] => glycoursodeoxycholate [cytosol] + HCO3- [extracellular] + S-glutathionyl-2-4-dinitrobenzene [extracellular] | several | - | SLCO1A2 and SLCO1B3 | 11076394, 11076396, 14579113 Closed in the default model.
MAR06085 | glycoursodeoxycholate [extracellular] + HCO3- [cytosol] + S-glutathionyl-ethacrynic acid [cytosol] => glycoursodeoxycholate [cytosol] + HCO3- [extracellular] + S-glutathionyl-ethacrynic acid [extracellular] | several | - | SLCO1A2 and SLCO1B3 | 11076394, 11076396, 14579113 Closed in the default model.
MAR06086 | glutathionyl-leukotriene C4 [cytosol] + HCO3- [cytosol] + sulfoglycolithocholate [extracellular] => glutathionyl-leukotriene C4 [extracellular] + HCO3- [extracellular] + sulfoglycolithocholate [cytosol] | several | - | SLCO1A2 and SLCO1B3 | 11076394, 11076396, 14579113 Closed in the default model.
MAR06087 | HCO3- [cytosol] + S-glutathionyl-2-4-dinitrobenzene [cytosol] + sulfoglycolithocholate [extracellular] => HCO3- [extracellular] + S-glutathionyl-2-4-dinitrobenzene [extracellular] + sulfoglycolithocholate [cytosol] | several | - | SLCO1A2 and SLCO1B3 | 11076394, 11076396, 14579113 Closed in the default model.
MAR06088 | HCO3- [cytosol] + S-glutathionyl-ethacrynic acid [cytosol] + sulfoglycolithocholate [extracellular] => HCO3- [extracellular] + S-glutathionyl-ethacrynic acid [extracellular] + sulfoglycolithocholate [cytosol] | several | - | SLCO1A2 and SLCO1B3 | 11076394, 11076396, 14579113 Closed in the default model.
MAR06093 | HCO3- [cytosol] + S-glutathionyl-2-4-dinitrobenzene [cytosol] + sulfochenodeoxycholate [extracellular] => HCO3- [extracellular] + S-glutathionyl-2-4-dinitrobenzene [extracellular] + sulfochenodeoxycholate [cytosol] | several | - | SLCO1A2 and SLCO1B3 | 11076394, 11076396, 14579113 Closed in the default model.
Transport of Bile Acid, Sulfochenodeoxycholate, Active Transport | ATP [cytosol] + H2O [cytosol] + sulfochenodeoxycholate [cytosol] => ADP [cytosol] + H+ [cytosol] + Pi [cytosol] + sulfochenodeoxycholate [extracellular] | several | - | ABCC2 or ABCC3 or ABCG2 or ABCC4 | 19498215 Closed in the default model.
MAR05439 | 2 Na+ [extracellular] + sulfochenodeoxycholate [extracellular] => 2 Na+ [cytosol] + sulfochenodeoxycholate [cytosol] | several | - | SLC10A1 or SLC10A2 | 11076396, 11819755, 17404808, 6384004 Closed in the default model.
MAR06094 | HCO3- [cytosol] + S-glutathionyl-ethacrynic acid [cytosol] + sulfochenodeoxycholate [extracellular] => HCO3- [extracellular] + S-glutathionyl-ethacrynic acid [extracellular] + sulfochenodeoxycholate [cytosol] | several | - | SLCO1A2 and SLCO1B3 | 11076394, 11076396, 14579113 Closed in the default model.
Chenodeoxycholic acid 3-sulfate transport via bicarbonate countertransport | HCO3- [cytosol] + sulfochenodeoxycholate [extracellular] => HCO3- [extracellular] + sulfochenodeoxycholate [cytosol] | several | - | SLCO1B3 or SLCO1B1 | 19131563 Closed in the default model.
MAR06096 | HCO3- [cytosol] + thyroxine [extracellular] => HCO3- [extracellular] + thyroxine [cytosol] | several | - | SLCO1A2 or SLCO4A1 or SLCO1B1 or SLCO1C1 | - Closed in the default model.
MAR06055 | thyroxine [cytosol] => thyroxine [extracellular] | several | - | SLCO4A1 or SLCO1B1 or SLCO1C1 or SLC16A2 or SLCO3A1 | 12883891, 12856180, 11023036, 1554704, 18021224, 4553030, 793184, 8725559, 8781017, 12739169 Closed in the default model.
MAR06111 | glutathionyl-leukotriene C4 [cytosol] + HCO3- [cytosol] + thyroxine [extracellular] => glutathionyl-leukotriene C4 [extracellular] + HCO3- [extracellular] + thyroxine [cytosol] | several | - | SLCO1A2 and SLCO1B3 | 14579113, 11076396 Closed in the default model.
MAR06112 | HCO3- [cytosol] + S-glutathionyl-2-4-dinitrobenzene [cytosol] + thyroxine [extracellular] => HCO3- [extracellular] + S-glutathionyl-2-4-dinitrobenzene [extracellular] + thyroxine [cytosol] | several | - | SLCO1A2 and SLCO1B3 | 14579113, 11076396 Closed in the default model.
MAR06113 | HCO3- [cytosol] + S-glutathionyl-ethacrynic acid [cytosol] + thyroxine [extracellular] => HCO3- [extracellular] + S-glutathionyl-ethacrynic acid [extracellular] + thyroxine [cytosol] | several | - | SLCO1A2 and SLCO1B3 | 14579113, 11076396 Closed in the default model.
MAR06098 | HCO3- [cytosol] + triiodothyronine [extracellular] => HCO3- [extracellular] + triiodothyronine [cytosol] | several | - | SLCO1A2 or SLCO4A1 or SLCO1B3 or SLCO1B1 or SLCO1C1 | - Closed in the default model.
MAR06056 | triiodothyronine [cytosol] => triiodothyronine [extracellular] | several | - | SLC16A2 | 12883891, 12856180, 11023036, 1554704, 18021224, 4553030, 793184, 8725559, 8781017, 12739169 Closed in the default model.
MAR06099 | GSH [cytosol] + HCO3- [cytosol] + triiodothyronine [extracellular] => GSH [extracellular] + HCO3- [extracellular] + triiodothyronine [cytosol] | several | - | SLCO1A2 and SLCO1B3 | 11076394, 11076396, 14579113 Closed in the default model.
MAR06797 | triiodothyronine [cytosol] <=> triiodothyronine [endoplasmic reticulum] | several | - | - | -
MAR06115 | HCO3- [cytosol] + S-glutathionyl-2-4-dinitrobenzene [cytosol] + triiodothyronine [extracellular] => HCO3- [extracellular] + S-glutathionyl-2-4-dinitrobenzene [extracellular] + triiodothyronine [cytosol] | several | - | SLCO1A2 and SLCO1B3 | 14579113, 11076396 Closed in the default model.
MAR06116 | HCO3- [cytosol] + S-glutathionyl-ethacrynic acid [cytosol] + triiodothyronine [extracellular] => HCO3- [extracellular] + S-glutathionyl-ethacrynic acid [extracellular] + triiodothyronine [cytosol] | several | - | SLCO1A2 and SLCO1B3 | 14579113, 11076396 Closed in the default model.
MAR06100 | GSH [cytosol] + HCO3- [cytosol] + reverse triiodthyronine [extracellular] => GSH [extracellular] + HCO3- [extracellular] + reverse triiodthyronine [cytosol] | several | - | SLCO1A2 and SLCO1B3 | 11076394, 11076396, 14579113 Closed in the default model.
MAR06257 | reverse triiodthyronine [cytosol] <=> reverse triiodthyronine [extracellular] | several | - | SLCO4A1 or SLCO1B1 or SLCO1C1 | 12883891, 12856180, 11023036, 1554704, 18021224, 4553030, 793184, 8725559, 8781017, 12739169
MAR06117 | glutathionyl-leukotriene C4 [cytosol] + HCO3- [cytosol] + reverse triiodthyronine [extracellular] => glutathionyl-leukotriene C4 [extracellular] + HCO3- [extracellular] + reverse triiodthyronine [cytosol] | several | - | SLCO1A2 and SLCO1B3 | 14579113, 11076396 Closed in the default model.
MAR06118 | HCO3- [cytosol] + reverse triiodthyronine [extracellular] + S-glutathionyl-2-4-dinitrobenzene [cytosol] => HCO3- [extracellular] + reverse triiodthyronine [cytosol] + S-glutathionyl-2-4-dinitrobenzene [extracellular] | several | - | SLCO1A2 and SLCO1B3 | 14579113, 11076396 Closed in the default model.
MAR06119 | HCO3- [cytosol] + reverse triiodthyronine [extracellular] + S-glutathionyl-ethacrynic acid [cytosol] => HCO3- [extracellular] + reverse triiodthyronine [cytosol] + S-glutathionyl-ethacrynic acid [extracellular] | several | - | SLCO1A2 and SLCO1B3 | 14579113, 11076396 Closed in the default model.
MAR06101 | HCO3- [cytosol] + prostaglandin E2 [extracellular] => HCO3- [extracellular] + prostaglandin E2 [cytosol] | several | - | SLCO1A2 or SLCO4A1 or SLCO2A1 or SLCO3A1 | - Closed in the default model.
MAR08935 | ATP [cytosol] + H2O [cytosol] + prostaglandin E2 [cytosol] => ADP [cytosol] + H+ [cytosol] + Pi [cytosol] + prostaglandin E2 [extracellular] | several | - | ABCC4 | -
MAR06102 | GSH [cytosol] + HCO3- [cytosol] + prostaglandin E2 [extracellular] => GSH [extracellular] + HCO3- [extracellular] + prostaglandin E2 [cytosol] | several | - | SLCO1A2 and SLCO1B3 | 11076394, 11076396, 14579113 Closed in the default model.
MAR06120 | glutathionyl-leukotriene C4 [cytosol] + HCO3- [cytosol] + prostaglandin E2 [extracellular] => glutathionyl-leukotriene C4 [extracellular] + HCO3- [extracellular] + prostaglandin E2 [cytosol] | several | - | SLCO1A2 and SLCO1B3 | 14579113, 11076396 Closed in the default model.
MAR06121 | HCO3- [cytosol] + prostaglandin E2 [extracellular] + S-glutathionyl-2-4-dinitrobenzene [cytosol] => HCO3- [extracellular] + prostaglandin E2 [cytosol] + S-glutathionyl-2-4-dinitrobenzene [extracellular] | several | - | SLCO1A2 and SLCO1B3 | 14579113, 11076396 Closed in the default model.
MAR06122 | HCO3- [cytosol] + prostaglandin E2 [extracellular] + S-glutathionyl-ethacrynic acid [cytosol] => HCO3- [extracellular] + prostaglandin E2 [cytosol] + S-glutathionyl-ethacrynic acid [extracellular] | several | - | SLCO1A2 and SLCO1B3 | 14579113, 11076396 Closed in the default model.
MAR06246 | prostaglandin E2 [extracellular] => prostaglandin E2 [cytosol] | several | - | SLC22A2 or SLC22A3 or SLCO2A1 or SLC22A1 or SLCO3A1 | 12883891, 12856180, 11023036, 1554704, 18021224, 4553030, 793184, 8725559, 8781017, 12739169 Closed in the default model.
MAR06104 | bilirubin-bisglucuronoside [extracellular] + GSH [cytosol] + HCO3- [cytosol] => bilirubin-bisglucuronoside [cytosol] + GSH [extracellular] + HCO3- [extracellular] | several | - | SLCO1B1 | 11076394, 11076396, 14579113 Closed in the default model.
MAR06250 | bilirubin-bisglucuronoside [cytosol] <=> bilirubin-bisglucuronoside [extracellular] | several | - | SLC22A10 | 12883891, 12856180, 11023036, 1554704, 18021224, 4553030, 793184, 8725559, 8781017, 12739169
MAR06136 | bilirubin-bisglucuronoside [extracellular] + glutathionyl-leukotriene C4 [cytosol] + HCO3- [cytosol] => bilirubin-bisglucuronoside [cytosol] + glutathionyl-leukotriene C4 [extracellular] + HCO3- [extracellular] | several | - | SLCO1B1 | 14579113, 11076396 Closed in the default model.
Glucuronidated Compound Transport | bilirubin-bisglucuronoside [cytosol] <=> bilirubin-bisglucuronoside [endoplasmic reticulum] | several | - | - | -
MAR01895 | ATP [endoplasmic reticulum] + bilirubin-bisglucuronoside [endoplasmic reticulum] + H2O [endoplasmic reticulum] => ADP [endoplasmic reticulum] + bilirubin-bisglucuronoside [extracellular] + H+ [endoplasmic reticulum] + Pi [endoplasmic reticulum] | several | - | ABCC2 or ABCC1 or ABCC3 | 16983557, 16847695 Closed in the default model.
MAR06137 | bilirubin-bisglucuronoside [extracellular] + HCO3- [cytosol] + S-glutathionyl-2-4-dinitrobenzene [cytosol] => bilirubin-bisglucuronoside [cytosol] + HCO3- [extracellular] + S-glutathionyl-2-4-dinitrobenzene [extracellular] | several | - | SLCO1B1 | 14579113, 11076396 Closed in the default model.
MAR06138 | bilirubin-bisglucuronoside [extracellular] + HCO3- [cytosol] + S-glutathionyl-ethacrynic acid [cytosol] => bilirubin-bisglucuronoside [cytosol] + HCO3- [extracellular] + S-glutathionyl-ethacrynic acid [extracellular] | several | - | SLCO1B1 | 14579113, 11076396 Closed in the default model.
MAR08631 | bilirubin-bisglucuronoside [extracellular] + HCO3- [cytosol] => bilirubin-bisglucuronoside [cytosol] + HCO3- [extracellular] | several | - | SLCO1B1 | - Closed in the default model.
MAR06105 | GSH [cytosol] + HCO3- [cytosol] + thromboxane B2 [extracellular] => GSH [extracellular] + HCO3- [extracellular] + thromboxane B2 [cytosol] | several | - | SLCO1B1 | 11076394, 11076396, 14579113 Closed in the default model.
MAR06253 | thromboxane B2 [cytosol] <=> thromboxane B2 [extracellular] | several | - | SLC22A10 | 12883891, 12856180, 11023036, 1554704, 18021224, 4553030, 793184, 8725559, 8781017, 12739169

Subsystem: Transport reactions